Cardiolipin Biosynthesis CL(8:0/17:0/a-17:0/a-21:0) (SMP0302122)

Organism: Mus musculus
Category: Metabolite Pathway / Metabolic

Summary
Cardiolipin (CL) is an important component of the inner mitochondrial membrane where it constitutes about 20% of the total lipid composition. It is essential for the optimal function of numerous enzymes that are involved in mitochondrial energy metabolism (Wikipedia). Cardiolipin biosynthesis occurs mainly in the mitochondria, but there also exists an alternative synthesis route for CDP-diacylglycerol that takes place in the endoplasmic reticulum. This second route may supplement this pathway. All membrane-localized enzymes are coloured dark green in the image. First, dihydroxyacetone phosphate (or glycerone phosphate) from glycolysis is used by the cytosolic enzyme glycerol-3-phosphate dehydrogenase [NAD(+)] to synthesize sn-glycerol 3-phosphate. Second, the mitochondrial outer membrane enzyme glycerol-3-phosphate acyltransferase esterifies an acyl-group to the sn-1 position of sn-glycerol 3-phosphate to form 1-acyl-sn-glycerol 3-phosphate (lysophosphatidic acid or LPA). Third, the enzyme 1-acyl-sn-glycerol-3-phosphate acyltransferase converts LPA into phosphatidic acid (PA or 1,2-diacyl-sn-glycerol 3-phosphate) by esterifying an acyl-group to the sn-2 position of the glycerol backbone. PA is then transferred to the inner mitochondrial membrane to continue cardiolipin synthesis. Fourth, magnesium-dependent phosphatidate cytidylyltransferase catalyzes the conversion of PA into CDP-diacylglycerol. Fifth, CDP-diacylglycerol--glycerol-3-phosphate 3-phosphatidyltransferase synthesizes phosphatidylglycerophosphate (PGP). Sixth, phosphatidylglycerophosphatase and protein-tyrosine phosphatase dephosphorylates PGP to form phosphatidylglycerol (PG). Last, cardiolipin synthase catalyzes the synthesis of cardiolipin by transferring a phosphatidyl group from a second CDP-diacylglycerol to PG. It requires a divalent metal cation cofactor.

Reactions among these elements
1. Dihydroxyacetone phosphate + NADH => Glycerol 3-phosphate + NAD; catalyst: Glycerol-3-phosphate dehydrogenase [NAD(+)], cytoplasmic (Gpd1)
2. Octanoyl-CoA + Glycerol 3-phosphate => Coenzyme A + LysoPA(8:0/0:0); catalyst: Glycerol-3-phosphate acyltransferase (Gpam)
3. LysoPA(8:0/0:0) + Heptadecanoyl-CoA => Coenzyme A + PA(8:0/17:0); catalyst: 1-Acyl-sn-glycerol-3-phosphate acyltransferase epsilon

Proteins
Glycerol-3-phosphate dehydrogenase [NAD(+)], cytoplasmic (Gpd1, P13707); Glycerol-3-phosphate dehydrogenase [NAD(+)], cytoplasmic (Gpd1, Q5DTS5); 1-Acyl-sn-glycerol-3-phosphate acyltransferase epsilon (Agpat5, Q9D1E8); 1-acyl-sn-glycerol-3-phosphate acyltransferase epsilon (Agpat5, Q8CGN6); Phosphatidate cytidylyltransferase 2 (Cds2, Q99L43); Phosphatidate cytidylyltransferase 2 (Cds2, Q6NSU1); CDP-diacylglycerol--glycerol-3-phosphate 3-phosphatidyltransferase, mitochondrial (Pgs1, Q8BHF7); CDP-diacylglycerol--glycerol-3-phosphate 3-phosphatidyltransferase, mitochondrial (Pgs1, Q8R4R7); Phosphatidylglycerophosphatase and protein-tyrosine phosphatase 1 (Ptpmt1, Q66GT5); Phosphatidylglycerophosphatase and protein-tyrosine phosphatase 1 (Ptpmt1, Q9D622); Glycerol-3-phosphate acyltransferase; Cardiolipin synthase

Genes in the diagram
Gpam, Crls1

Metabolites
CDP-DG(a-17:0/a-21:0); Coenzyme A; Cytidine monophosphate; Cytidine triphosphate; Dihydroxyacetone phosphate; Glycerol 3-phosphate; Heptadecanoyl-CoA; Hydrogen Ion; LysoPA(8:0/0:0); NAD; NADH; Octanoyl-CoA; PA(8:0/17:0); PG(16:0/16:0); Phosphate; Pyrophosphate; Water

References
PMID 3027100, PMID 3755721, PMID 3015943, PMID 1721057, PMID 16682971, PMID 16141072